Tryptophan metabolism in Nocardiopsis dassonvillei (strain ATCC 23218 / DSM 43111 / IMRU 509 / JCM 7437 / NCTC 10488)
Subsystem of Path2Models BMID000000141947, a genome-scale metabolic model of Nocardiopsis dassonvillei (strain ATCC 23218 / DSM 43111 / IMRU 509 / JCM 7437 / NCTC 10488). It holds 15 reactions and 17 genes.
The model assigns no subsystems; reactions are grouped by the KEGG pathway of their KEGG reaction, so a group may be only a fragment of its pathway. Arrows are two-way because the pipeline did not curate directions.

reaction | equation | compartment | EC | gene rule | PMID
MNXR1863_i: (S)-3-Hydroxybutanoyl-CoA hydro-lyase | H2O + crotonoyl-CoA(4-) <=> (S)-3-hydroxybutanoyl-CoA(4-) | intracellular | 4.2.1.-, 4.2.1.116, 4.2.1.17, 4.2.1.55 | Ndas_5164 | -
MNXR2899_i: (S)-3-Hydroxybutanoyl-CoA:NAD+ oxidoreductase | H(+) + NADH(2-) + acetoacetyl-CoA(4-) <=> (S)-3-hydroxybutanoyl-CoA(4-) + NAD(+) | intracellular | 1.1.1.157, 1.1.1.211, 1.1.1.35 | Ndas_0352 or Ndas_1341 or Ndas_2483 | -
MNXR103_i: 2-oxoadipate dehydrogenase complex | CoA + 2-oxoadipate(2-) + NAD(+) <=> NADH(2-) + CO(2) + glutaryl-CoA(5-) | intracellular | 1.2.1.52, 1.2.4.2, 1.8.1.4, 2.3.1.61 | Ndas_3681 | -
MNXR58248_i: Glutaryl-CoA:(acceptor) 2,3-oxidoreductase (decarboxylating) | CO(2) + crotonoyl-CoA(4-) + a reduced electron-transfer flavoprotein <=> Electron-transferring flavoprotein + glutaryl-CoA(5-) | intracellular | 1.3.8.6, 1.3.99.7 | Ndas_0844 | -
MNXR7538_i: L-tryptophan:oxygen 2-oxidoreductase (decarboxylating) | dioxygen + L-tryptophan zwitterion <=> CO(2) + H2O + indole-3-acetamide | intracellular | 1.13.12.3 | Ndas_3618 | -
MNXR55042_i: Indole-3-acetamide amidohydrolase | H2O + indole-3-acetamide <=> NH4(+) + indole-3-acetate | intracellular | 3.5.1.4 | Ndas_3416 | -
MNXR654_i: Indole-3-acetaldehyde:NAD+ oxidoreductase | H2O + indole-3-acetaldehyde + NAD(+) <=> 2 H(+) + NADH(2-) + indole-3-acetate | intracellular | 1.2.1.3 | Ndas_4883 | -
MNXR275_i: 5-Hydroxyindoleacetaldehyde:NAD+ oxidoreductase | 2 H(+) + NADH(2-) + (5-hydroxyindol-3-yl)acetate <=> (5-hydroxyindol-3-yl)acetaldehyde + H2O + NAD(+) | intracellular | 1.2.1.3 | Ndas_4883 | -
MNXR274_i: 5-hydroxyindoleacetaldehyde:oxygen oxidoreductase | H(+) + (5-hydroxyindol-3-yl)acetate + hydrogen peroxide <=> (5-hydroxyindol-3-yl)acetaldehyde + H2O + dioxygen | intracellular | 1.2.3.1 | Ndas_4883 | -
MNXR46091_i: R02670 | 2 H(+) + 2 hydrogen peroxide + 2 superoxide + Cinnavalininate <=> 2 3-hydroxyanthranilate + 4 dioxygen | intracellular | 1.11.1.21, 1.11.1.6 | Ndas_0020 or Ndas_2706 or Ndas_4585 | -
MNXR2978_i: 3-Hydroxy-L-kynurenine hydrolase | H2O + 3-hydroxy-L-kynurenine zwitterion <=> H(+) + L-alanine zwitterion + 3-hydroxyanthranilate | intracellular | 3.7.1.3 | Ndas_0787 | -
MNXR3226_i: Formylkynurenine hydrolase | H(+) + N-formylanthranilate + L-alanine zwitterion <=> N-formyl-L-kynurenine zwitterion + H2O | intracellular | 3.7.1.3 | Ndas_0787 | -
MNXR5138_i: L-tryptophan:oxygen 2,3-oxidoreductase (decyclizing) | dioxygen + L-tryptophan zwitterion <=> N-formyl-L-kynurenine zwitterion | intracellular | 1.13.11.11, 1.13.11.52 | Ndas_0786 | -
MNXR3184_i: L-Kynurenine hydrolase | H2O + L-kynurenine zwitterion <=> H(+) + anthranilate + L-alanine zwitterion | intracellular | 3.7.1.3 | Ndas_0787 | -
MNXR341_i: Acetyl-CoA:acetyl-CoA C-acetyltransferase | CoA + acetoacetyl-CoA(4-) <=> 2 acetyl-CoA(4-) | intracellular | 2.3.1.16, 2.3.1.9 | Ndas_0081 or Ndas_0357 or Ndas_4162 | -